A KEGG organism pathway
Organism: Moraxella sp. K02 (Prokaryotes > Bacteria > other Gammaproteobacteria > Moraxella)
Projected from a reference pathway through KEGG orthologs, so not all of it need apply to this organism.
Only part of this genome's gene assignments is listed here.

Reaction sequence 1
(1) L-Aspartate => 4-Phospho-L-aspartate. ATP + L-Aspartate <=> ADP + 4-Phospho-L-aspartate (R00480, EC 2.7.2.4). Catalysed by aspartate kinase: MOXK02_13070.
(2) 4-Phospho-L-aspartate => L-Aspartate 4-semialdehyde. L-Aspartate 4-semialdehyde + Orthophosphate + NADP+ <=> 4-Phospho-L-aspartate + NADPH + H+ (R02291, EC 1.2.1.11). Catalysed by aspartate-semialdehyde dehydrogenase: asd_1 (MOXK02_06500).
(3) L-Aspartate 4-semialdehyde => (2S,4S)-4-Hydroxy-2,3,4,5-tetrahydrodipicolinate. L-Aspartate 4-semialdehyde + Pyruvate <=> (2S,4S)-4-Hydroxy-2,3,4,5-tetrahydrodipicolinate + H2O (R10147, EC 4.3.3.7). Catalysed by 4-hydroxy-tetrahydrodipicolinate synthase: dapA (MOXK02_03420).
(4) (2S,4S)-4-Hydroxy-2,3,4,5-tetrahydrodipicolinate => 2,3,4,5-Tetrahydrodipicolinate. 2,3,4,5-Tetrahydrodipicolinate + NAD+ + H2O <=> (2S,4S)-4-Hydroxy-2,3,4,5-tetrahydrodipicolinate + NADH + H+ (R04198, EC 1.17.1.8). Catalysed by 4-hydroxy-tetrahydrodipicolinate reductase: dapB (MOXK02_22060). Alternatively: 2,3,4,5-Tetrahydrodipicolinate + NADP+ + H2O <=> (2S,4S)-4-Hydroxy-2,3,4,5-tetrahydrodipicolinate + NADPH + H+ (R04199, EC 1.17.1.8). Catalysed by 4-hydroxy-tetrahydrodipicolinate reductase: dapB.
(5) 2,3,4,5-Tetrahydrodipicolinate => N-Succinyl-2-L-amino-6-oxoheptanedioate. Succinyl-CoA + 2,3,4,5-Tetrahydrodipicolinate + H2O <=> CoA + N-Succinyl-2-L-amino-6-oxoheptanedioate (R04365, EC 2.3.1.117). Catalysed by 2,3,4,5-tetrahydropyridine-2,6-dicarboxylate N-succinyltransferase: dapD (MOXK02_12590).
(6) N-Succinyl-2-L-amino-6-oxoheptanedioate <=> N-Succinyl-LL-2,6-diaminoheptanedioate. N-Succinyl-LL-2,6-diaminoheptanedioate + 2-Oxoglutarate <=> N-Succinyl-2-L-amino-6-oxoheptanedioate + L-Glutamate (R04475, EC 2.6.1.17). Catalysed by acetylornithine/N-succinyldiaminopimelate aminotransferase: MOXK02_12060; N-succinyldiaminopimelate aminotransferase: dapC (MOXK02_19300).
(7) N-Succinyl-LL-2,6-diaminoheptanedioate => LL-2,6-Diaminoheptanedioate. N-Succinyl-LL-2,6-diaminoheptanedioate + H2O <=> Succinate + LL-2,6-Diaminoheptanedioate (R02734, EC 3.5.1.18). Catalysed by succinyl-diaminopimelate desuccinylase: dapE (MOXK02_10570).
(8) LL-2,6-Diaminoheptanedioate <=> meso-2,6-Diaminoheptanedioate (R02735, EC 5.1.1.7). Catalysed by diaminopimelate epimerase: dapF (MOXK02_15360).
(9) meso-2,6-Diaminoheptanedioate => L-Lysine. meso-2,6-Diaminoheptanedioate <=> L-Lysine + CO2 (R00451, EC 4.1.1.20). Catalysed by diaminopimelate decarboxylase: lysA (MOXK02_15370).

The pathway described above: Lysine biosynthesis - Moraxella sp. K02
KEGG pathway mork00300
Class: Metabolism > Amino acid metabolism

Modules complete in this genome
  Lysine biosynthesis, succinyl-DAP pathway, aspartate => lysine (M00016)
